ecModel_batch (SysBioChalmers/EnzymeConstrained_humanModels): Protein assembly
Organism: Homo sapiens
6 reactions and 1 gene.

1. HMR_5151
   1827 ATP + 13 glycyl-tRNA(gly) + 2436 H2O + 63 L-alanyl-tRNA(ala) + 27 L-arginyl-tRNA(arg) + 17 L-asparaginyl-tRNA(asn) + 36 L-aspartyl-tRNA(asp) + 35 L-cysteinyl-tRNA(cys) + 20 L-glutaminyl-tRNA(gln) + 62 L-glutamyl-tRNA(glu) + 16 L-histidyl-tRNA(his) + 9 L-isoleucyl-tRNA(ile) + 64 L-leucyl-tRNA(leu) + 60 L-lysyl-tRNA(lys) + 7 L-methionyl-tRNA(met) + 35 L-phenylalanyl-tRNA(phe) + 24 L-prolyl-tRNA(pro) + 28 L-seryl-tRNA(ser) + 29 L-threonyl-tRNA(thr) + 2 L-tryptophanyl-tRNA(trp) + 19 L-tyrosyl-tRNA(tyr) + 43 L-valyl-tRNA(val) -> 1827 ADP + albumin + 1827 Pi + 63 tRNA(ala) + 27 tRNA(arg) + 17 tRNA(asn) + 36 tRNA(asp) + 35 tRNA(cys) + 20 tRNA(gln) + 62 tRNA(glu) + 13 tRNA(gly) + 16 tRNA(his) + 9 tRNA(ile) + 64 tRNA(leu) + 60 tRNA(lys) + 7 tRNA(met) + 35 tRNA(phe) + 24 tRNA(pro) + 28 tRNA(ser) + 29 tRNA(thr) + 2 tRNA(trp) + 19 tRNA(tyr) + 43 tRNA(val)  (cytosol)

2. HMR_5169
   855 ATP + 21 glycyl-tRNA(gly) + 1140 H2O + 21 L-alanyl-tRNA(ala) + 20 L-arginyl-tRNA(arg) + 11 L-asparaginyl-tRNA(asn) + 10 L-aspartyl-tRNA(asp) + 5 L-cysteinyl-tRNA(cys) + 17 L-glutaminyl-tRNA(gln) + 22 L-glutamyl-tRNA(glu) + 6 L-histidyl-tRNA(his) + 10 L-isoleucyl-tRNA(ile) + 31 L-leucyl-tRNA(leu) + 19 L-lysyl-tRNA(lys) + 12 L-methionyl-tRNA(met) + 6 L-phenylalanyl-tRNA(phe) + 12 L-prolyl-tRNA(pro) + 20 L-seryl-tRNA(ser) + 12 L-threonyl-tRNA(thr) + 5 L-tryptophanyl-tRNA(trp) + 4 L-tyrosyl-tRNA(tyr) + 21 L-valyl-tRNA(val) -> 855 ADP + 855 Pi + STAR + 21 tRNA(ala) + 20 tRNA(arg) + 11 tRNA(asn) + 10 tRNA(asp) + 5 tRNA(cys) + 17 tRNA(gln) + 22 tRNA(glu) + 21 tRNA(gly) + 6 tRNA(his) + 10 tRNA(ile) + 31 tRNA(leu) + 19 tRNA(lys) + 12 tRNA(met) + 6 tRNA(phe) + 12 tRNA(pro) + 20 tRNA(ser) + 12 tRNA(thr) + 5 tRNA(trp) + 4 tRNA(tyr) + 21 tRNA(val)  (cytosol)

3. HMR_5170
   579 ATP + 13 glycyl-tRNA(gly) + 772 H2O + 10 L-alanyl-tRNA(ala) + 4 L-arginyl-tRNA(arg) + 3 L-asparaginyl-tRNA(asn) + 9 L-aspartyl-tRNA(asp) + 8 L-cysteinyl-tRNA(cys) + 4 L-glutaminyl-tRNA(gln) + 11 L-glutamyl-tRNA(glu) + 3 L-histidyl-tRNA(his) + 12 L-isoleucyl-tRNA(ile) + 28 L-leucyl-tRNA(leu) + 11 L-lysyl-tRNA(lys) + 4 L-methionyl-tRNA(met) + 5 L-phenylalanyl-tRNA(phe) + 19 L-prolyl-tRNA(pro) + 20 L-seryl-tRNA(ser) + 10 L-threonyl-tRNA(thr) + 3 L-tryptophanyl-tRNA(trp) + 4 L-tyrosyl-tRNA(tyr) + 12 L-valyl-tRNA(val) -> 579 ADP + GM2A + 579 Pi + 10 tRNA(ala) + 4 tRNA(arg) + 3 tRNA(asn) + 9 tRNA(asp) + 8 tRNA(cys) + 4 tRNA(gln) + 11 tRNA(glu) + 13 tRNA(gly) + 3 tRNA(his) + 12 tRNA(ile) + 28 tRNA(leu) + 11 tRNA(lys) + 4 tRNA(met) + 5 tRNA(phe) + 19 tRNA(pro) + 20 tRNA(ser) + 10 tRNA(thr) + 3 tRNA(trp) + 4 tRNA(tyr) + 12 tRNA(val)  (cytosol)

4. HMR_5171
   975 ATP + 28 glycyl-tRNA(gly) + 1300 H2O + 38 L-alanyl-tRNA(ala) + 23 L-arginyl-tRNA(arg) + 5 L-asparaginyl-tRNA(asn) + 14 L-aspartyl-tRNA(asp) + 6 L-cysteinyl-tRNA(cys) + 7 L-glutaminyl-tRNA(gln) + 15 L-glutamyl-tRNA(glu) + 10 L-histidyl-tRNA(his) + 6 L-isoleucyl-tRNA(ile) + 37 L-leucyl-tRNA(leu) + 14 L-lysyl-tRNA(lys) + 14 L-methionyl-tRNA(met) + 10 L-phenylalanyl-tRNA(phe) + 26 L-prolyl-tRNA(pro) + 25 L-seryl-tRNA(ser) + 10 L-threonyl-tRNA(thr) + 3 L-tryptophanyl-tRNA(trp) + 14 L-tyrosyl-tRNA(tyr) + 20 L-valyl-tRNA(val) -> 975 ADP + apocytochrome-C + 975 Pi + 38 tRNA(ala) + 23 tRNA(arg) + 5 tRNA(asn) + 14 tRNA(asp) + 6 tRNA(cys) + 7 tRNA(gln) + 15 tRNA(glu) + 28 tRNA(gly) + 10 tRNA(his) + 6 tRNA(ile) + 37 tRNA(leu) + 14 tRNA(lys) + 14 tRNA(met) + 10 tRNA(phe) + 26 tRNA(pro) + 25 tRNA(ser) + 10 tRNA(thr) + 3 tRNA(trp) + 14 tRNA(tyr) + 20 tRNA(val)  (cytosol)

5. HMR_5172
   1050 ATP + 18 glycyl-tRNA(gly) + 1400 H2O + 22 L-alanyl-tRNA(ala) + 12 L-arginyl-tRNA(arg) + 12 L-asparaginyl-tRNA(asn) + 26 L-aspartyl-tRNA(asp) + 6 L-cysteinyl-tRNA(cys) + 14 L-glutaminyl-tRNA(gln) + 15 L-glutamyl-tRNA(glu) + 9 L-histidyl-tRNA(his) + 12 L-isoleucyl-tRNA(ile) + 39 L-leucyl-tRNA(leu) + 18 L-lysyl-tRNA(lys) + 8 L-methionyl-tRNA(met) + 20 L-phenylalanyl-tRNA(phe) + 15 L-prolyl-tRNA(pro) + 31 L-seryl-tRNA(ser) + 25 L-threonyl-tRNA(thr) + 7 L-tryptophanyl-tRNA(trp) + 13 L-tyrosyl-tRNA(tyr) + 28 L-valyl-tRNA(val) -> 1050 ADP + glycogenin + 1050 Pi + 22 tRNA(ala) + 12 tRNA(arg) + 12 tRNA(asn) + 26 tRNA(asp) + 6 tRNA(cys) + 14 tRNA(gln) + 15 tRNA(glu) + 18 tRNA(gly) + 9 tRNA(his) + 12 tRNA(ile) + 39 tRNA(leu) + 18 tRNA(lys) + 8 tRNA(met) + 20 tRNA(phe) + 15 tRNA(pro) + 31 tRNA(ser) + 25 tRNA(thr) + 7 tRNA(trp) + 13 tRNA(tyr) + 28 tRNA(val)  (cytosol)

6. (No1) (HMR_5166No1)
   801 ATP [cytosol] + 11 glycyl-tRNA(gly) [cytosol] + 1068 H2O [cytosol] + 23 L-alanyl-tRNA(ala) [cytosol] + 17 L-arginyl-tRNA(arg) [cytosol] + 5 L-asparaginyl-tRNA(asn) [cytosol] + 16 L-aspartyl-tRNA(asp) [cytosol] + 19 L-glutaminyl-tRNA(gln) [cytosol] + 30 L-glutamyl-tRNA(glu) [cytosol] + 6 L-histidyl-tRNA(his) [cytosol] + 41 L-leucyl-tRNA(leu) [cytosol] + 22 L-lysyl-tRNA(lys) [cytosol] + 4 L-methionyl-tRNA(met) [cytosol] + 8 L-phenylalanyl-tRNA(phe) [cytosol] + 10 L-prolyl-tRNA(pro) [cytosol] + 16 L-seryl-tRNA(ser) [cytosol] + 12 L-threonyl-tRNA(thr) [cytosol] + 5 L-tryptophanyl-tRNA(trp) [cytosol] + 7 L-tyrosyl-tRNA(tyr) [cytosol] + 15 L-valyl-tRNA(val) [cytosol] + 0.049603 prot_P13497 [extracellular] -> 801 ADP [cytosol] + apoA1 [cytosol] + 801 Pi [cytosol] + 23 tRNA(ala) [cytosol] + 17 tRNA(arg) [cytosol] + 5 tRNA(asn) [cytosol] + 16 tRNA(asp) [cytosol] + 19 tRNA(gln) [cytosol] + 30 tRNA(glu) [cytosol] + 11 tRNA(gly) [cytosol] + 6 tRNA(his) [cytosol] + 41 tRNA(leu) [cytosol] + 22 tRNA(lys) [cytosol] + 4 tRNA(met) [cytosol] + 8 tRNA(phe) [cytosol] + 10 tRNA(pro) [cytosol] + 16 tRNA(ser) [cytosol] + 12 tRNA(thr) [cytosol] + 5 tRNA(trp) [cytosol] + 7 tRNA(tyr) [cytosol] + 15 tRNA(val) [cytosol]
   Genes: BMP1